C_acetobutylicum (DriesClose/Validation-PaRMMoSaHN): sulfate activation for sulfonation
Organism: an organism or community that the file does not name
4 reactions and 3 genes.

- ATP + Sulfate <-> PPi + APS in the cytosol. ATP:sulfate adenylyltransferase (EC 2.7.7.4), encoded by BCPNCO_00605 and BCPNCO_00610.
- ATP + APS -> H+ + ADP + 3-phosphoadenylylsulfate in the cytosol. ATP:adenylylsulfate 3'-phosphotransferase (EC 2.7.1.25), encoded by BCPNCO_00575.
- ATP + Selenate -> PPi + H+ + Adenylylselenate in the cytosol. ATP:selenate adenylyltransferase (EC 2.7.7.4), encoded by BCPNCO_00605 and BCPNCO_00610.
- ATP + Adenylylselenate -> H+ + ADP + 3'-Phosphoadenylylselenate in the cytosol. ATP:adenylylsulfate 3'-phosphotransferase (EC 2.7.1.25), encoded by BCPNCO_00575.

Genes: BCPNCO_00575, BCPNCO_00605, BCPNCO_00610